# Pinene, camphor and geraniol degradation - Legionella pneumophila subsp. pneumophila HL06041035 (serogroup 1)
KEGG pathway lph00907
Organism: Legionella pneumophila subsp. pneumophila HL06041035 (serogroup 1) (Prokaryotes > Bacteria > other Gammaproteobacteria > Legionella)
Derived from the reference map by orthology, which does not show that the pathway is active here.
Class: Metabolism > Metabolism of terpenoids and polyketides

[Reactions]
  3-Hydroxy-3-(4-methylpent-3-en-1-yl)glutaryl-CoA => 7-Methyl-3-oxo-6-octenoyl-CoA. 3-Hydroxy-3-(4-methylpent-3-en-1-yl)glutaryl-CoA <=> 7-Methyl-3-oxo-6-octenoyl-CoA + Acetate (R08090, EC 4.1.3.4). Catalysed by hydroxymethylglutaryl-CoA lyase: mvaB (LPV_2102).
  7-Methyl-3-oxo-6-octenoyl-CoA => 5-Methylhex-4-enoyl-CoA. 7-Methyl-3-oxo-6-octenoyl-CoA + CoA <=> 5-Methylhex-4-enoyl-CoA + Acetyl-CoA (R08091, EC 2.3.1.16). Catalysed by acetyl-CoA acyltransferase: fadA (LPV_1466).
  (2E)-5-Methylhexa-2,4-dienoyl-CoA => 3-Hydroxy-5-methylhex-4-enoyl-CoA. (2E)-5-Methylhexa-2,4-dienoyl-CoA + H2O <=> 3-Hydroxy-5-methylhex-4-enoyl-CoA (R08093, EC 4.2.1.17). Catalysed by 3-hydroxyacyl-CoA dehydrogenase / enoyl-CoA hydratase / 3-hydroxybutyryl-CoA epimerase: yfcX (LPV_1734).
  3-Hydroxy-5-methylhex-4-enoyl-CoA => 5-Methyl-3-oxo-4-hexenoyl-CoA. 3-Hydroxy-5-methylhex-4-enoyl-CoA + NAD+ <=> 5-Methyl-3-oxo-4-hexenoyl-CoA + NADH + H+ (R08094, EC 1.1.1.35). Catalysed by 3-hydroxyacyl-CoA dehydrogenase / enoyl-CoA hydratase / 3-hydroxybutyryl-CoA epimerase: yfcX.
  5-Methyl-3-oxo-4-hexenoyl-CoA => 3-Methylcrotonyl-CoA. 5-Methyl-3-oxo-4-hexenoyl-CoA + CoA <=> 3-Methylcrotonyl-CoA + Acetyl-CoA (R08095, EC 2.3.1.16). Catalysed by acetyl-CoA acyltransferase: fadA.
  cis-2-Methyl-5-isopropylhexa-2,5-dienoyl-CoA => 3-Hydroxy-2,6-dimethyl-5-methylene-heptanoyl-CoA. cis-2-Methyl-5-isopropylhexa-2,5-dienoyl-CoA + H2O <=> 3-Hydroxy-2,6-dimethyl-5-methylene-heptanoyl-CoA (R06411, EC 4.2.1.17). Catalysed by 3-hydroxyacyl-CoA dehydrogenase / enoyl-CoA hydratase / 3-hydroxybutyryl-CoA epimerase: yfcX.
  trans-2-Methyl-5-isopropylhexa-2,5-dienoyl-CoA => 3-Hydroxy-2,6-dimethyl-5-methylene-heptanoyl-CoA. trans-2-Methyl-5-isopropylhexa-2,5-dienoyl-CoA + H2O <=> 3-Hydroxy-2,6-dimethyl-5-methylene-heptanoyl-CoA (R06412, EC 4.2.1.17). Catalysed by 3-hydroxyacyl-CoA dehydrogenase / enoyl-CoA hydratase / 3-hydroxybutyryl-CoA epimerase: yfcX.
  Links (R)-(+)-Citronellal and Citronellate. (R)-(+)-Citronellal + NAD+ + H2O <=> Citronellate + NADH + H+ (R08087, EC 1.2.1.-). Catalysed by citronellol/citronellal dehydrogenase: LPV_1498.
  Links (S)-(-)-Citronellal and Citronellate. (S)-(-)-Citronellal + NAD+ + H2O <=> Citronellate + NADH + H+ (R08096, EC 1.2.1.-). Catalysed by citronellol/citronellal dehydrogenase: LPV_1498.
  Links beta-Citronellol and (R)-(+)-Citronellal. beta-Citronellol + NAD+ <=> (R)-(+)-Citronellal + NADH + H+ (R10125, EC 1.1.1.-). Catalysed by citronellol/citronellal dehydrogenase: LPV_1498.
  Links (-)-Citronellol and (S)-(-)-Citronellal. (-)-Citronellol + NAD+ <=> (S)-(-)-Citronellal + NADH + H+ (R10126, EC 1.1.1.-). Catalysed by citronellol/citronellal dehydrogenase: LPV_1498.
